One subsystem of AGORA2 Staphylococcus aureus M0273, a genome-scale metabolic model of Staphylococcus aureus M0273, version 2.01: 11 reactions and 3 genes.

1. Cobinamide adenyltransferase, EC 2.5.1.17
   ATP + Cobinamide + H+ <=> Adenosyl cobinamide + triphosphate(5-)  (cytosol)
   MetaNetX MNXR81868

2. Adenosyl cobinamide kinase, EC 2.7.1.156
   Adenosyl cobinamide + ATP => Adenosyl cobinamide phosphate + ADP + H+  (cytosol)
   MetaNetX MNXR81559

3. Adenosyl cobinamide phosphate guanyltransferase, EC 2.7.1.156
   Adenosyl cobinamide phosphate + GTP + H+ => Adenosine-GDP-cobinamide + Diphosphate  (cytosol)
   MetaNetX MNXR356

4. Adenosylcobalamin 5-phosphate synthase, EC 3.1.3.73
   Adenosine-GDP-cobinamide + N1-(alpha-D-ribosyl)-5,6-dimethylbenzimidazole => Adenosylcobalamin + GMP + H+  (cytosol)
   MetaNetX MNXR81563

5. cob(I)alamin adenosyltransferase, EC 2.5.1.17
   ATP + Cob(I)alamin + H+ <=> Adenosylcobalamin + triphosphate(5-)  (cytosol)
   MetaNetX MNXR81874

6. Oxygen Independent coproporphyrinogen-III oxidase, EC 1.3.99.22
   2 S-Adenosyl-L-methionine + Coproporphyrinogen III => 2 CO2 + 2 5-Deoxyadenosine + 2 L-methionine + Protoporphyrinogen IX  (cytosol)
   MetaNetX MNXR1273

7. alpha-ribazole 5-phosphate phosphatase, EC 3.1.3.-
   N1-(5-Phospho-alpha-D-ribosyl)-5,6-dimethylbenzimidazole + H2O => phosphate + N1-(alpha-D-ribosyl)-5,6-dimethylbenzimidazole  (cytosol)
   MetaNetX MNXR4671

8. S adenosyl L methionine uroporphyrinogen III C methyltransferase
   S-Adenosyl-L-methionine + Uroporphyrinogen III <=> S-Adenosyl-L-homocysteine + H+ + Precorrin 1  (cytosol)
   Genes: B958_RS06575
   MetaNetX MNXR5475

9. S adenosyl L methionine precorrin 1 C methyltransferase
   S-Adenosyl-L-methionine + Precorrin 1 <=> S-Adenosyl-L-homocysteine + dihydrosirohydrochlorin  (cytosol)
   Genes: B958_RS06575
   MetaNetX MNXR6043

10. sirohydrochlorin dehydrogenase (NAD), EC 1.3.1.76, 2.1.1.107
   dihydrosirohydrochlorin + NAD+ => H+ + NADH + sirohydrochlorin  (cytosol)
   Genes: 1224925.3.513_2.peg or 1224925.3.730_1.peg
   MetaNetX MNXR69898

11. sirohydrochlorin ferrochelatase, EC 2.1.1.107, 1.3.1.76, 4.99.1.4
   Fe2+ + sirohydrochlorin => 3 H+ + Siroheme  (cytosol)
   MetaNetX MNXR69900

Genes: B958_RS06575, 1224925.3.513_2.peg, 1224925.3.730_1.peg

Subsystem: Vitamin B12 metabolism